# De Novo Triacylglycerol Biosynthesis TG(18:1(9Z)/18:4(6Z,9Z,12Z,15Z)/22:5(4Z,7Z,10Z,13Z,16Z)) (SMP0022491, PW023366)

Organism: Homo sapiens
Category: Metabolite Pathway / Metabolic

## Description
A triglyceride (TG, triacylglycerol, TAG, or triacylglyceride) is an ester derived from glycerol and three fatty acids. Triglycerides are the main constituents of body fat in humans and other animals, as well as vegetable fat. They are also present in the blood to enable the bidirectional transference of adipose fat and blood glucose from the liver, and are a major component of human skin oils. (Wikipedia) De novo biosynthesis of triglycerides is also known as the phosphatidic acid pathway, and it is mainly associated with the liver and adipose tissue. All membrane-localized enzymes are coloured dark green in the image. First, dihydroxyacetone phosphate (or glycerone phosphate) from glycolysis is used by the cytosolic enzyme glycerol-3-phosphate dehydrogenase [NAD(+)] to synthesize sn-glycerol 3-phosphate. Second, the mitochondrial outer membrane enzyme glycerol-3-phosphate acyltransferase esterifies an acyl-group to the sn-1 position of sn-glycerol 3-phosphate to form 1-acyl-sn-glycerol 3-phosphate (lysophosphatidic acid or LPA). The next three steps are localized to the endoplasmic reticulum membrane. The enzyme 1-acyl-sn-glycerol-3-phosphate acyltransferase converts LPA into phosphatidic acid (1,2-diacyl-sn-glycerol 3-phosphate) by esterifying an acyl-group to the sn-2 position of the glycerol backbone. Next, magnesium-dependent phosphatidate phosphatase catalyzes the conversion of phosphatidic acid into diacylglycerol. Last, the enzyme diacylglycerol O-acyltransferase synthesizes triacylglycerol from diacylglycerol and a fatty acyl-CoA.

## Proteins
Glycerol-3-phosphate acyltransferase 1, mitochondrial (GPAM, Q9HCL2); Glycerol-3-phosphate dehydrogenase [NAD(+)], cytoplasmic (GPD1, P21695); 1-acyl-sn-glycerol-3-phosphate acyltransferase alpha (AGPAT1, Q99943); Diacylglycerol O-acyltransferase 1 (DGAT1, O75907); Phosphatidate phosphatase LPIN1 (LPIN1, Q14693)

## Metabolites
Coenzyme A; DG(18:1(9Z)/18:4(6Z,9Z,12Z,15Z)/0:0); Dihydroxyacetone phosphate; Glycerol 3-phosphate; Hydrogen Ion; LPA(18:1(9Z)/0:0); NAD; NADH; Oleoyl-CoA; Osbondoyl-CoA; PA(18:1(9Z)/18:4(6Z,9Z,12Z,15Z)); Phosphate; Stearidonoyl-CoA; TG(18:1(9Z)/18:4(6Z,9Z,12Z,15Z)/22:5(4Z,7Z,10Z,13Z,16Z)); Water

## Steps
1. NADH + Dihydroxyacetone phosphate + Hydrogen Ion => NAD + Glycerol 3-phosphate; catalyst: Glycerol-3-phosphate dehydrogenase [NAD(+)], cytoplasmic (GPD1)
2. Oleoyl-CoA + Glycerol 3-phosphate => Coenzyme A + LPA(18:1(9Z)/0:0); catalyst: Glycerol-3-phosphate acyltransferase 1, mitochondrial (GPAM)
3. LPA(18:1(9Z)/0:0) + Stearidonoyl-CoA => Coenzyme A + PA(18:1(9Z)/18:4(6Z,9Z,12Z,15Z)); catalyst: 1-acyl-sn-glycerol-3-phosphate acyltransferase alpha (AGPAT1)
4. Water + PA(18:1(9Z)/18:4(6Z,9Z,12Z,15Z)) => DG(18:1(9Z)/18:4(6Z,9Z,12Z,15Z)/0:0) + Phosphate; catalyst: Phosphatidate phosphatase LPIN1 (LPIN1)
5. Osbondoyl-CoA + DG(18:1(9Z)/18:4(6Z,9Z,12Z,15Z)/0:0) => Coenzyme A + TG(18:1(9Z)/18:4(6Z,9Z,12Z,15Z)/22:5(4Z,7Z,10Z,13Z,16Z)); catalyst: Diacylglycerol O-acyltransferase 1 (DGAT1)

## Linked pathways
Glycolysis via Dihydroxyacetone phosphate

## References
PMID 18238778, PMID 21873652, PMID 16214399, PMID 8944226, PMID 24549054, PMID 7772607, PMID 14702039, PMID 17974005